One subsystem of Aliivibrio_sp_A20_bc64_testmultiplegenomes (TheMEMOLab/SalmonMicrobialGenomeAtlas_SMGA), a genome-scale metabolic model of an organism or community that the file does not name: 16 reactions and 25 genes.

1. N-acetylgalactosamine-6-phosphate amidohydrolase
   N-Acetyl-D-galactosamine 6-phosphate + H2O -> Acetate + D-galactosamine-6-phosphate  (cytosol)
   Genes: Aliivibrio_sp._A20_bc64__testmultiplegenomes.RAST.CDS.2615 or Aliivibrio_sp._A20_bc64__testmultiplegenomes.RAST.CDS.66 or Aliivibrio_sp._A20_bc64__testmultiplegenomes.RAST.CDS.67

2. Hexosaminidase, EC 3.2.1.52
   N,N-diacetylchitobiose + H2O <-> 2 N-acetyl-D-glucosamine  (cytosol)
   Genes: Aliivibrio_sp._A20_bc64__testmultiplegenomes.RAST.CDS.2969 or Aliivibrio_sp._A20_bc64__testmultiplegenomes.RAST.CDS.293 or Aliivibrio_sp._A20_bc64__testmultiplegenomes.RAST.CDS.3730 or Aliivibrio_sp._A20_bc64__testmultiplegenomes.RAST.CDS.3563 or Aliivibrio_sp._A20_bc64__testmultiplegenomes.RAST.CDS.3564

3. N-Acetylglucosamine Kinase, EC 2.7.1.59
   N-acetyl-D-glucosamine + ATP -> N-acetyl-D-glucosamine 6-phosphate(2-) + ADP + H+  (cytosol)
   Genes: Aliivibrio_sp._A20_bc64__testmultiplegenomes.RAST.CDS.1937

4. N-Acetylglucosamine-6-Phosphate Deacetylase, EC 3.5.1.25
   N-acetyl-D-glucosamine 6-phosphate(2-) + H2O -> Acetate + D-Glucosamine 6-phosphate  (cytosol)
   Genes: Aliivibrio_sp._A20_bc64__testmultiplegenomes.RAST.CDS.66 or Aliivibrio_sp._A20_bc64__testmultiplegenomes.RAST.CDS.67 or Aliivibrio_sp._A20_bc64__testmultiplegenomes.RAST.CDS.2615

5. Glucosamine-6-Phosphate Deaminase, EC 3.5.99.6
   D-Glucosamine 6-phosphate + H2O -> D-Fructose 6-phosphate + Ammonium  (cytosol)
   Genes: Aliivibrio_sp._A20_bc64__testmultiplegenomes.RAST.CDS.939

6. Glutamine-Fructose-6-Phosphate Transaminase, EC 2.6.1.16
   D-Fructose 6-phosphate + L-glutamine -> D-Glucosamine 6-phosphate + L-glutamate  (cytosol)
   Genes: Aliivibrio_sp._A20_bc64__testmultiplegenomes.RAST.CDS.929

7. N-acetylmannosamine 6-phosphate epimerase, EC 5.1.3.9
   N-acetyl-D-mannosamine 6-phosphate(2-) <-> N-acetyl-D-glucosamine 6-phosphate(2-)  (cytosol)
   Genes: Aliivibrio_sp._A20_bc64__testmultiplegenomes.RAST.CDS.65

8. UDP-N-Acetylglucosamine Diphosphorylase, EC 2.7.7.23
   N-Acetyl-D-glucosamine 1-phosphate + H+ + UTP -> Diphosphate + UDP-N-acetyl-alpha-D-glucosamine(2-)  (cytosol)
   Genes: Aliivibrio_sp._A20_bc64__testmultiplegenomes.RAST.CDS.733 and Aliivibrio_sp._A20_bc64__testmultiplegenomes.RAST.CDS.733

9. UDP-N-acetylglucosamine 2-epimerase, EC 5.1.3.14
   UDP-N-acetyl-alpha-D-glucosamine(2-) <-> UDP-N-acetyl-D-mannosamine  (cytosol)
   Genes: Aliivibrio_sp._A20_bc64__testmultiplegenomes.RAST.CDS.578 or Aliivibrio_sp._A20_bc64__testmultiplegenomes.RAST.CDS.557

10. UDP-N-acetyl-D-mannosamine oxidoreductase, EC 1.1.1.336
   H2O + 2 NAD+ + UDP-N-acetyl-D-mannosamine -> 3 H+ + 2 NADH + UDP-N-acetyl-D-mannosaminouronate  (cytosol)
   Genes: Aliivibrio_sp._A20_bc64__testmultiplegenomes.RAST.CDS.556 or Aliivibrio_sp._A20_bc64__testmultiplegenomes.RAST.CDS.577

11. UDP-N-acetyl-D-glucosamine 2-epimerase (Hydrolysis), EC 3.2.1.183, 5.1.3.14, 5.1.3.7
   H2O + UDP-N-acetyl-alpha-D-glucosamine(2-) <-> N-acetyl-D-mannosamine + H+ + UDP  (cytosol)
   Genes: Aliivibrio_sp._A20_bc64__testmultiplegenomes.RAST.CDS.578 or Aliivibrio_sp._A20_bc64__testmultiplegenomes.RAST.CDS.557

12. N-acetylneuraminate synthase
   N-acetyl-D-mannosamine + H2O + Phosphoenolpyruvate -> N-acetylneuraminate + phosphate  (cytosol)
   Genes: Aliivibrio_sp._A20_bc64__testmultiplegenomes.RAST.CDS.573

13. N-Acetylneuraminate lyase, EC 4.1.3.3
   N-acetylneuraminate -> N-acetyl-D-mannosamine + Pyruvate  (cytosol)
   Genes: Aliivibrio_sp._A20_bc64__testmultiplegenomes.RAST.CDS.69

14. N-Acetyl-D-Mannosamine Kinase, EC 2.7.1.60
   N-acetyl-D-mannosamine + ATP -> N-acetyl-D-mannosamine 6-phosphate(2-) + ADP + H+  (cytosol)
   Genes: Aliivibrio_sp._A20_bc64__testmultiplegenomes.RAST.CDS.64

15. UDP-N-acetylglucosamine acyltransferase, EC 2.3.1.129
   (R)-3-Hydroxytetradecanoyl-[acyl-carrier protein] + UDP-N-acetyl-alpha-D-glucosamine(2-) <-> acyl carrier protein + UDP-3-O-(3-hydroxytetradecanoyl)-N-acetylglucosamine  (cytosol)
   Genes: Aliivibrio_sp._A20_bc64__testmultiplegenomes.RAST.CDS.1336 or (Aliivibrio_sp._A20_bc64__testmultiplegenomes.RAST.CDS.2574 or Aliivibrio_sp._A20_bc64__testmultiplegenomes.RAST.CDS.1564 or Aliivibrio_sp._A20_bc64__testmultiplegenomes.RAST.CDS.2575)

16. UDP-N-acetylglucosamine 1-carboxyvinyltransferase (EC 2.5.1.7)
   Phosphoenolpyruvate + UDP-N-acetyl-alpha-D-glucosamine(2-) <-> phosphate + UDP-N-acetyl-3-O-(1-carboxyvinyl)-D-glucosamine  (cytosol)
   Genes: Aliivibrio_sp._A20_bc64__testmultiplegenomes.RAST.CDS.1132

Subsystem: Aminosugar metabolism